Pathway: Biosynthesis of secondary metabolites - Hujiaoplasma nucleasis
KEGG pathway tbk01110
Organism: Hujiaoplasma nucleasis (Prokaryotes > Bacteria > Mycoplasmatota > Hujiaoplasma)
Derived from the reference map by orthology, which does not show that the pathway is active here.
Class: Pathway map

Cysteine biosynthesis, serine => cysteine (module M00021, complete in this genome):
(1) L-Serine <=> O-Acetyl-L-serine. L-Serine + Acetyl-CoA <=> O-Acetyl-L-serine + CoA (R00586, EC 2.3.1.30). Catalysed by serine O-acetyltransferase: HF295_02445.
(2) O-Acetyl-L-serine + Hydrogen sulfide <=> L-Cysteine. O-Acetyl-L-serine + Hydrogen sulfide <=> L-Cysteine + Acetate (R00897, EC 2.5.1.47). Catalysed by cysteine synthase: HF295_02440.

C5 isoprenoid biosynthesis, non-mevalonate pathway (module M00096, partly present):
(1) D-Glyceraldehyde 3-phosphate + Pyruvate <=> 1-Deoxy-D-xylulose 5-phosphate. Pyruvate + D-Glyceraldehyde 3-phosphate <=> 1-Deoxy-D-xylulose 5-phosphate + CO2 (R05636, EC 2.2.1.7). Catalysed by 1-deoxy-D-xylulose-5-phosphate synthase: HF295_02210.
(2) 1-Deoxy-D-xylulose 5-phosphate <=> 2-C-Methyl-D-erythritol 4-phosphate. 2-C-Methyl-D-erythritol 4-phosphate + NADP+ <=> 1-Deoxy-D-xylulose 5-phosphate + NADPH + H+ (R05688, EC 1.1.1.267). Catalysed by 1-deoxy-D-xylulose-5-phosphate reductoisomerase: HF295_04990.
(3) 2-C-Methyl-D-erythritol 4-phosphate <=> 4-(Cytidine 5'-diphospho)-2-C-methyl-D-erythritol. 2-C-Methyl-D-erythritol 4-phosphate + CTP <=> 4-(Cytidine 5'-diphospho)-2-C-methyl-D-erythritol + Diphosphate (R05633, EC 2.7.7.60). Catalysed by 2-C-methyl-D-erythritol 4-phosphate cytidylyltransferase: ispD (HF295_06335).
(4) 4-(Cytidine 5'-diphospho)-2-C-methyl-D-erythritol <=> 2-Phospho-4-(cytidine 5'-diphospho)-2-C-methyl-D-erythritol. 4-(Cytidine 5'-diphospho)-2-C-methyl-D-erythritol + ATP <=> 2-Phospho-4-(cytidine 5'-diphospho)-2-C-methyl-D-erythritol + ADP (R05634, EC 2.7.1.148). Catalysed by 4-diphosphocytidyl-2-C-methyl-D-erythritol kinase: ispE (HF295_06090).
(5) 2-Phospho-4-(cytidine 5'-diphospho)-2-C-methyl-D-erythritol <=> 2-C-Methyl-D-erythritol 2,4-cyclodiphosphate. 2-Phospho-4-(cytidine 5'-diphospho)-2-C-methyl-D-erythritol <=> 2-C-Methyl-D-erythritol 2,4-cyclodiphosphate + CMP (R05637, EC 4.6.1.12). Catalysed by 2-C-methyl-D-erythritol 2,4-cyclodiphosphate synthase: HF295_06340.
(6) 2-C-Methyl-D-erythritol 2,4-cyclodiphosphate <=> 1-Hydroxy-2-methyl-2-butenyl 4-diphosphate. 2-C-Methyl-D-erythritol 2,4-cyclodiphosphate + 2 Reduced ferredoxin <=> 1-Hydroxy-2-methyl-2-butenyl 4-diphosphate + H2O + 2 Oxidized ferredoxin (R08689, EC 1.17.7.1). Catalysed by (E)-4-hydroxy-3-methylbut-2-enyl-diphosphate synthase: ispG (HF295_01055). Alternatively: 1-Hydroxy-2-methyl-2-butenyl 4-diphosphate + H2O + Oxidized flavodoxin <=> 2-C-Methyl-D-erythritol 2,4-cyclodiphosphate + Reduced flavodoxin (R10859, EC 1.17.7.3). Catalysed by (E)-4-hydroxy-3-methylbut-2-enyl-diphosphate synthase: ispG.
(7) 1-Hydroxy-2-methyl-2-butenyl 4-diphosphate <=> Isopentenyl diphosphate. 1-Hydroxy-2-methyl-2-butenyl 4-diphosphate + 2 Reduced ferredoxin + 2 H+ <=> Isopentenyl diphosphate + 2 Oxidized ferredoxin + H2O (R05884, EC 1.17.7.4). Catalysed by 4-hydroxy-3-methylbut-2-en-1-yl diphosphate reductase: ispH (HF295_02195).
(8) Isopentenyl diphosphate <=> Dimethylallyl diphosphate. Reaction R01123. No gene is listed for this step.

Shikimate pathway, phosphoenolpyruvate + erythrose-4P => chorismate (module M00022, partly present):
(1) Phosphoenolpyruvate + D-Erythrose 4-phosphate <=> 2-Dehydro-3-deoxy-D-arabino-heptonate 7-phosphate. Phosphoenolpyruvate + D-Erythrose 4-phosphate + H2O <=> 2-Dehydro-3-deoxy-D-arabino-heptonate 7-phosphate + Orthophosphate (R01826, EC 2.5.1.54). Catalysed by 3-deoxy-7-phosphoheptulonate synthase: aroF (HF295_06135).
(2) 2-Dehydro-3-deoxy-D-arabino-heptonate 7-phosphate <=> 3-Dehydroquinate. 2-Dehydro-3-deoxy-D-arabino-heptonate 7-phosphate <=> 3-Dehydroquinate + Orthophosphate (R03083, EC 4.2.3.4). Catalysed by 3-dehydroquinate synthase: HF295_06115.
(3) 3-Dehydroquinate <=> 3-Dehydroshikimate. 3-Dehydroquinate <=> 3-Dehydroshikimate + H2O (R03084, EC 4.2.1.10). Catalysed by 3-dehydroquinate dehydratase II: HF295_06130.
(4) 3-Dehydroshikimate <=> Shikimate. Reaction R02413. No gene is listed for this step.
(5) Shikimate <=> Shikimate 3-phosphate. Reaction R02412. No gene is listed for this step.
(6) Shikimate 3-phosphate <=> 5-O-(1-Carboxyvinyl)-3-phosphoshikimate. Phosphoenolpyruvate + Shikimate 3-phosphate <=> Orthophosphate + 5-O-(1-Carboxyvinyl)-3-phosphoshikimate (R03460, EC 2.5.1.19). Catalysed by 3-phosphoshikimate 1-carboxyvinyltransferase: aroA (HF295_06110).
(7) 5-O-(1-Carboxyvinyl)-3-phosphoshikimate <=> Chorismate. 5-O-(1-Carboxyvinyl)-3-phosphoshikimate <=> Chorismate + Orthophosphate (R01714, EC 4.2.3.5). Catalysed by chorismate synthase: aroC (HF295_06120).

Trehalose biosynthesis, D-glucose-1P => trehalose (module M00565, partly present):
(1) D-Glucose 1-phosphate <=> ADP-glucose. ATP + D-Glucose 1-phosphate <=> Diphosphate + ADP-glucose (R00948, EC 2.7.7.27). Catalysed by glucose-1-phosphate adenylyltransferase: HF295_02005, HF295_03805.
(2) ADP-glucose <=> Amylose. ADP-glucose + Amylose <=> ADP + Amylose (R02421, EC 2.4.1.21). Catalysed by starch synthase: HF295_02010, HF295_03800.
(3) Amylose <=> Starch (R02110, EC 2.4.1.18). Catalysed by 1,4-alpha-glucan branching enzyme: glgB (HF295_03810).
(4) Starch <=> Maltodextrin. Reaction R11261. No gene is listed for this step.
(5) Maltodextrin <=> 1-alpha-D-[(1->4)-alpha-D-Glucosyl](n-1)-alpha-D-glucopyranoside. Reaction R01824. No gene is listed for this step.
(6) 1-alpha-D-[(1->4)-alpha-D-Glucosyl](n-1)-alpha-D-glucopyranoside <=> alpha,alpha-Trehalose. Reaction R11256. No gene is listed for this step.

Further reactions:
- 2,3-Dimethyl-5-phytylquinol <=> gamma-Tocopherol (R07502, EC 5.5.1.24). Catalysed by tocopherol cyclase: HF295_07915.
- 2-Methyl-6-phytylquinol <=> delta-Tocopherol (R07503, EC 5.5.1.24). Catalysed by tocopherol cyclase: HF295_07915.
- 6-Geranylgeranyl-2,3-dimethylbenzene-1,4-diol <=> gamma-Tocotrienol. gamma-Tocotrienol <=> 6-Geranylgeranyl-2,3-dimethylbenzene-1,4-diol (R10624, EC 5.5.1.24). Catalysed by tocopherol cyclase: HF295_07915.
- 6-Geranylgeranyl-2-methylbenzene-1,4-diol <=> delta-Tocotrienol. delta-Tocotrienol <=> 6-Geranylgeranyl-2-methylbenzene-1,4-diol (R10623, EC 5.5.1.24). Catalysed by tocopherol cyclase: HF295_07915.
- Acetyl-CoA <=> Acetoacetyl-CoA. 2 Acetyl-CoA <=> CoA + Acetoacetyl-CoA (R00238, EC 2.3.1.9). Catalysed by acetyl-CoA C-acetyltransferase: HF295_04160.
- 3-Methyl-2-oxobutanoic acid <=> L-Valine. L-Valine + 2-Oxoglutarate <=> 3-Methyl-2-oxobutanoic acid + L-Glutamate (R01214, EC 2.6.1.42). Catalysed by branched-chain amino acid aminotransferase: HF295_01060.
- (S)-3-Methyl-2-oxopentanoic acid <=> L-Isoleucine. L-Isoleucine + 2-Oxoglutarate <=> (S)-3-Methyl-2-oxopentanoic acid + L-Glutamate (R02199, EC 2.6.1.42). Catalysed by branched-chain amino acid aminotransferase: HF295_01060.
- L-Glutamate <=> L-Glutamyl-tRNA(Glu). tRNA(Glu) + L-Glutamate + ATP <=> L-Glutamyl-tRNA(Glu) + Diphosphate + AMP (R05578, EC 6.1.1.17). Catalysed by glutamyl-tRNA synthetase: HF295_04775.
- Protoporphyrinogen IX <=> Protoporphyrin. Protoporphyrinogen IX + 3 Quinone <=> Protoporphyrin + 3 Hydroquinone (R09489, EC 1.3.5.3). Catalysed by menaquinone-dependent protoporphyrinogen oxidase: HF295_06475.
- 2-Phosphoglycolate <=> Glycolate. 2-Phosphoglycolate + H2O <=> Glycolate + Orthophosphate (R01334, EC 3.1.3.18). Catalysed by phosphoglycolate phosphatase: HF295_05085.
- Hydrogen peroxide <=> Oxygen. 2 Hydrogen peroxide <=> Oxygen + 2 H2O (R00009, EC 1.11.1.6). Catalysed by catalase: HF295_05235.
- Glycine <=> L-Serine. 5,10-Methylenetetrahydrofolate + Glycine + H2O <=> Tetrahydrofolate + L-Serine (R00945, EC 2.1.2.1). Catalysed by glycine hydroxymethyltransferase: HF295_06260.
- Glycine <=> Ammonia. Glycine + Tetrahydrofolate + NAD+ <=> 5,10-Methylenetetrahydrofolate + Ammonia + CO2 + NADH + H+ (R01221, EC 1.4.1.27). Catalysed by glycine cleavage system P protein (glycine dehydrogenase) subunit 1: HF295_01035; glycine cleavage system P protein (glycine dehydrogenase) subunit 2: HF295_01040; dihydrolipoyl dehydrogenase: lpdA (HF295_02465), lpdA (HF295_04805); glycine cleavage system T protein (aminomethyltransferase): gcvT (HF295_01025); glycine cleavage system H protein: gcvH (HF295_01030).
- 2,5-Diamino-6-(5-phospho-D-ribosylamino)pyrimidin-4(3H)-one <=> 5-Amino-6-(5'-phosphoribosylamino)uracil. 2,5-Diamino-6-(5-phospho-D-ribosylamino)pyrimidin-4(3H)-one + H2O <=> 5-Amino-6-(5'-phosphoribosylamino)uracil + Ammonia (R03459, EC 3.5.4.26). Catalysed by diaminohydroxyphosphoribosylaminopyrimidine deaminase / 5-amino-6-(5-phosphoribosylamino)uracil reductase: HF295_00410.
- 5-Amino-6-(5'-phosphoribosylamino)uracil <=> 5-Amino-6-(5'-phospho-D-ribitylamino)uracil. 5-Amino-6-(5'-phospho-D-ribitylamino)uracil + NADP+ <=> 5-Amino-6-(5'-phosphoribosylamino)uracil + NADPH + H+ (R03458, EC 1.1.1.193). Catalysed by diaminohydroxyphosphoribosylaminopyrimidine deaminase / 5-amino-6-(5-phosphoribosylamino)uracil reductase: HF295_00410.
- 5-Amino-6-(5'-phospho-D-ribitylamino)uracil <=> 5-Amino-6-(1-D-ribitylamino)uracil. 5-Amino-6-(5'-phospho-D-ribitylamino)uracil + H2O <=> 5-Amino-6-(1-D-ribitylamino)uracil + Orthophosphate (R07280, EC 3.1.3.104). Catalysed by 5-amino-6-(5-phospho-D-ribitylamino)uracil phosphatase: HF295_05115.
- Riboflavin <=> FMN. ATP + Riboflavin <=> ADP + FMN (R00549, EC 2.7.1.26). Catalysed by riboflavin kinase / FMN adenylyltransferase: HF295_01500.
- FMN <=> FAD. ATP + FMN <=> Diphosphate + FAD (R00161, EC 2.7.7.2). Catalysed by riboflavin kinase / FMN adenylyltransferase: HF295_01500.
- Anthraniloyl-CoA <=> 2-Methylquinolin-4-ol. Anthraniloyl-CoA + 2 Malonyl-CoA <=> 2-Methylquinolin-4-ol + 3 CO2 + 3 CoA (R12049, EC 2.3.1.-). Catalysed by acyl carrier protein: HF295_01415, acpP (HF295_07995).
- L-Methionine <=> S-Adenosyl-L-methionine. Orthophosphate + Diphosphate + S-Adenosyl-L-methionine <=> ATP + L-Methionine + H2O (R00177, EC 2.5.1.6). Catalysed by S-adenosylmethionine synthetase: HF295_03875, HF295_04650.
- Ammonia <=> L-Glutamine. ATP + L-Glutamate + Ammonia <=> ADP + Orthophosphate + L-Glutamine (R00253, EC 6.3.1.2). Catalysed by glutamine synthetase: glnA (HF295_01835), glnA (HF295_03465).
- Carbamoyl phosphate <=> L-Citrulline. Carbamoyl phosphate + L-Ornithine <=> Orthophosphate + L-Citrulline (R01398, EC 2.1.3.3). Catalysed by ornithine carbamoyltransferase: argF (HF295_00060), HF295_01000.
- O-Phospho-L-homoserine <=> L-Threonine. O-Phospho-L-homoserine + H2O <=> L-Threonine + Orthophosphate (R01466, EC 4.2.3.1). Catalysed by threonine synthase: thrC (HF295_00985).
- Chorismate <=> Prephenate (R01715, EC 5.4.99.5). Catalysed by chorismate mutase: HF295_08595.
- Phenylpyruvate <=> L-Phenylalanine. L-Phenylalanine + 2-Oxoglutarate <=> Phenylpyruvate + L-Glutamate (R00694, EC 2.6.1.1). Catalysed by aspartate aminotransferase: HF295_08080.
- L-Ornithine <=> D-Ornithine (R00672, EC 5.1.1.12). Catalysed by ornithine racemase: HF295_00020.
- trans,trans-Farnesyl diphosphate <=> di-trans,poly-cis-Undecaprenyl diphosphate. trans,trans-Farnesyl diphosphate + 8 Isopentenyl diphosphate <=> di-trans,poly-cis-Undecaprenyl diphosphate + 8 Diphosphate (R06447, EC 2.5.1.31). Catalysed by undecaprenyl diphosphate synthase: HF295_05000.
- S-Farnesyl protein <=> Protein C-terminal S-farnesyl-L-cysteine. S-Farnesyl protein + H2O <=> Protein C-terminal S-farnesyl-L-cysteine + Peptide (R09845, EC 3.4.24.84). Catalysed by STE24 endopeptidase: HF295_04785.
- Acyl-carrier protein + Malonyl-CoA <=> Malonyl-[acyl-carrier protein]. Malonyl-CoA + Acyl-carrier protein <=> CoA + Malonyl-[acyl-carrier protein] (R01626, EC 2.3.1.39). Catalysed by [acyl-carrier-protein] S-malonyltransferase: HF295_07960.
- Acetyl-CoA <=> Malonyl-CoA. ATP + Acetyl-CoA + HCO3- <=> ADP + Orthophosphate + Malonyl-CoA (R00742, EC 6.4.1.2). Catalysed by acetyl-CoA carboxylase, biotin carboxylase subunit: HF295_07985; acetyl-CoA carboxylase carboxyl transferase subunit alpha: HF295_07975; acetyl-CoA carboxylase carboxyl transferase subunit beta: HF295_07980; acetyl-CoA carboxylase biotin carboxyl carrier protein: accB (HF295_07990).
- Acetaldehyde <=> Acetate. Acetaldehyde + NAD+ + H2O <=> Acetate + NADH + H+ (R00710, EC 1.2.1.3). Catalysed by aldehyde dehydrogenase (NAD+): HF295_00860.
- cis-beta-D-Glucosyl-2-hydroxycinnamate <=> cis-2-Hydroxycinnamate. cis-beta-D-Glucosyl-2-hydroxycinnamate + H2O <=> cis-2-Hydroxycinnamate + D-Glucose (R04998, EC 3.2.1.21). Catalysed by beta-glucosidase: HF295_01175, HF295_08060.
- Malonyl-CoA <=> Dodecanoyl-[acyl-carrier protein]. Malonyl-CoA + Acetyl-CoA <=> Dodecanoyl-[acyl-carrier protein] (R11671). Catalysed by 3-oxoacyl-[acyl-carrier protein] reductase: HF295_04155, fabG (HF295_07955); [acyl-carrier-protein] S-malonyltransferase: HF295_07960.
- L-Aspartate <=> Oxaloacetate. L-Aspartate + 2-Oxoglutarate <=> Oxaloacetate + L-Glutamate (R00355, EC 2.6.1.1). Catalysed by aspartate aminotransferase: HF295_08080.
- Pyruvate <=> Phosphoenolpyruvate. ATP + Pyruvate <=> ADP + Phosphoenolpyruvate (R00200, EC 2.7.1.40). Catalysed by pyruvate kinase: pyk (HF295_00780).
- Pyruvate <=> Acetyl-CoA. Pyruvate + CoA + NAD+ <=> Acetyl-CoA + CO2 + NADH + H+ (R00209, EC 1.2.1.104). Catalysed by pyruvate dehydrogenase E1 component subunit alpha: pdhA (HF295_04790); pyruvate dehydrogenase E1 component subunit beta: HF295_04795; dihydrolipoyl dehydrogenase: lpdA; pyruvate dehydrogenase E2 component (dihydrolipoyllysine-residue acetyltransferase): HF295_04800.
- Pyruvate <=> Acetyl-CoA. 2 Reduced ferredoxin + Acetyl-CoA + CO2 + 2 H+ <=> 2 Oxidized ferredoxin + Pyruvate + CoA (R01196, EC 1.2.7.1, 1.2.7.11). Catalysed by 2-oxoglutarate/2-oxoacid ferredoxin oxidoreductase subunit alpha: HF295_03110; 2-oxoglutarate/2-oxoacid ferredoxin oxidoreductase subunit beta: HF295_03105; pyruvate-ferredoxin/flavodoxin oxidoreductase: nifJ (HF295_04060).
- Oxaloacetate <=> Phosphoenolpyruvate. GTP + Oxaloacetate <=> GDP + Phosphoenolpyruvate + CO2 (R00431, EC 4.1.1.32). Catalysed by phosphoenolpyruvate carboxykinase (GTP): HF295_00010.
- Oxaloacetate <=> Phosphoenolpyruvate. ITP + Oxaloacetate <=> IDP + Phosphoenolpyruvate + CO2 (R00726, EC 4.1.1.32). Catalysed by phosphoenolpyruvate carboxykinase (GTP): HF295_00010.
- L-Tyrosine <=> 3-(4-Hydroxyphenyl)pyruvate. L-Tyrosine + 2-Oxoglutarate <=> 3-(4-Hydroxyphenyl)pyruvate + L-Glutamate (R00734, EC 2.6.1.1). Catalysed by aspartate aminotransferase: HF295_08080.
- Dimethylallyl diphosphate <=> tRNA containing 6-isopentenyladenosine. Dimethylallyl diphosphate + tRNA adenine <=> Diphosphate + tRNA containing 6-isopentenyladenosine (R01122, EC 2.5.1.75). Catalysed by tRNA dimethylallyltransferase: miaA (HF295_02330).
- Dimethylallyl diphosphate <=> 1-Hydroxy-2-methyl-2-butenyl 4-diphosphate. Dimethylallyl diphosphate + 2 Oxidized ferredoxin + H2O <=> 1-Hydroxy-2-methyl-2-butenyl 4-diphosphate + 2 Reduced ferredoxin + 2 H+ (R08210, EC 1.17.7.4). Catalysed by 4-hydroxy-3-methylbut-2-en-1-yl diphosphate reductase: ispH.
- 2-Oxoglutarate <=> Succinyl-CoA. 2 Reduced ferredoxin + Succinyl-CoA + CO2 + 2 H+ <=> 2 Oxidized ferredoxin + 2-Oxoglutarate + CoA (R01197, EC 1.2.7.11, 1.2.7.3). Catalysed by 2-oxoglutarate/2-oxoacid ferredoxin oxidoreductase subunit alpha: HF295_03110; 2-oxoglutarate/2-oxoacid ferredoxin oxidoreductase subunit beta: HF295_03105; 2-oxoglutarate ferredoxin oxidoreductase subunit delta: HF295_03115; 2-oxoglutarate ferredoxin oxidoreductase subunit gamma: HF295_03100.
- 2-Oxoglutarate <=> Succinyl-CoA. 2-Oxoglutarate + CoA + NAD+ <=> Succinyl-CoA + CO2 + NADH + H+ (R08549, EC 1.2.1.105). Catalysed by dihydrolipoyl dehydrogenase: lpdA.
- L-Glutamate <=> 2-Oxoglutarate. 2 L-Glutamate + NADP+ <=> L-Glutamine + 2-Oxoglutarate + NADPH + H+ (R00114, EC 1.4.1.13). Catalysed by glutamate synthase (NADPH) small chain: gltA (HF295_04310).
- 3-Phospho-D-glycerate <=> 3-Phospho-D-glyceroyl phosphate. ATP + 3-Phospho-D-glycerate <=> ADP + 3-Phospho-D-glyceroyl phosphate (R01512, EC 2.7.2.3). Catalysed by phosphoglycerate kinase: HF295_03995.
- 3-Phospho-D-glycerate <=> 3-Phosphonooxypyruvate. 3-Phospho-D-glycerate + NAD+ <=> 3-Phosphonooxypyruvate + NADH + H+ (R01513, EC 1.1.1.95). Catalysed by D-3-phosphoglycerate dehydrogenase / 2-oxoglutarate reductase: HF295_01080.
- L-Serine <=> Pyruvate. L-Serine <=> Pyruvate + Ammonia (R00220, EC 4.3.1.17). Catalysed by L-serine dehydratase: HF295_08180.
- O-Phospho-L-serine <=> 3-Phosphonooxypyruvate. O-Phospho-L-serine + 2-Oxoglutarate <=> 3-Phosphonooxypyruvate + L-Glutamate (R04173, EC 2.6.1.52). Catalysed by phosphoserine aminotransferase: serC (HF295_01075).
- L-Cystathionine <=> L-Homocysteine. L-Cystathionine + H2O <=> L-Homocysteine + Ammonia + Pyruvate (R01286, EC 4.4.1.13). Catalysed by cysteine-S-conjugate beta-lyase: HF295_04340.
- 2-Oxo-5-methylthiopentanoic acid <=> Homomethionine. 2-Oxo-5-methylthiopentanoic acid + L-Amino acid <=> Homomethionine + 2-Oxo acid (R08622, EC 2.6.1.-). Catalysed by branched-chain amino acid aminotransferase: HF295_01060.
- 2-Phospho-D-glycerate <=> Phosphoenolpyruvate. 2-Phospho-D-glycerate <=> Phosphoenolpyruvate + H2O (R00658, EC 4.2.1.11). Catalysed by enolase 1/2/3: eno (HF295_03730).
- 2-Phospho-D-glycerate <=> 3-Phospho-D-glycerate (R01518, EC 5.4.2.12). Catalysed by 2,3-bisphosphoglycerate-independent phosphoglycerate mutase: HF295_03740.
- Ammonia <=> Carbamoyl phosphate. ATP + Ammonia + HCO3- <=> ADP + Carbamoyl phosphate + H2O (R00150, EC 2.7.2.2). Catalysed by carbamate kinase: arcC (HF295_00055).
- Acarbose <=> Acarbose 7IV-phosphate. ATP + Acarbose <=> ADP + Acarbose 7IV-phosphate (R11184, EC 2.7.1.187). Catalysed by acarbose 7IV-phosphotransferase: HF295_05705.
- ATP + Glycerol <=> ADP + sn-Glycerol 3-phosphate (R00847, EC 2.7.1.30). Catalysed by glycerol kinase: glpK (HF295_08325).
- Links D-Glyceraldehyde and D-Glycerate. D-Glyceraldehyde + NAD+ + H2O <=> D-Glycerate + NADH + H+ (R01752, EC 1.2.1.3). Catalysed by aldehyde dehydrogenase (NAD+): HF295_00860.
- Phosphatidate <=> CDP-diacylglycerol. CTP + Phosphatidate <=> Diphosphate + CDP-diacylglycerol (R01799, EC 2.7.7.41). Catalysed by phosphatidate cytidylyltransferase: HF295_04995.
- Phosphatidate <=> 1-Acyl-sn-glycerol 3-phosphate. Phosphatidate + CoA <=> 1-Acyl-sn-glycerol 3-phosphate + Acyl-CoA (R02241, EC 2.3.1.51). Catalysed by 1-acyl-sn-glycerol-3-phosphate acyltransferase: HF295_01755, HF295_04905.
- 1,2-Diacyl-sn-glycerol <=> Phosphatidate. ATP + 1,2-Diacyl-sn-glycerol <=> ADP + Phosphatidate (R02240, EC 2.7.1.107). Catalysed by diacylglycerol kinase (ATP): HF295_06245.
- sn-Glycerol 3-phosphate <=> Glycerone phosphate. sn-Glycerol 3-phosphate + NAD+ <=> Glycerone phosphate + NADH + H+ (R00842, EC 1.1.1.94). Catalysed by glycerol-3-phosphate dehydrogenase (NAD(P)+): HF295_03125.
- sn-Glycerol 3-phosphate <=> Glycerone phosphate. sn-Glycerol 3-phosphate + NADP+ <=> Glycerone phosphate + NADPH + H+ (R00844, EC 1.1.1.94). Catalysed by glycerol-3-phosphate dehydrogenase (NAD(P)+): HF295_03125.
- sn-Glycerol 3-phosphate <=> Glycerone phosphate. sn-Glycerol 3-phosphate + FAD <=> Glycerone phosphate + FADH2 (R00848, EC 1.1.5.3). Catalysed by glycerol-3-phosphate dehydrogenase: HF295_08310.
- sn-Glycerol 3-phosphate <=> 1-Acyl-sn-glycerol 3-phosphate. Acyl phosphate + sn-Glycerol 3-phosphate <=> 1-Acyl-sn-glycerol 3-phosphate + Orthophosphate (R12241, EC 2.3.1.275). Catalysed by acyl phosphate:glycerol-3-phosphate acyltransferase: plsY (HF295_01370).
- D-Ribulose 5-phosphate <=> D-Xylulose 5-phosphate (R01529, EC 5.1.3.1). Catalysed by ribulose-phosphate 3-epimerase: rpe (HF295_00250).
- D-Fructose 6-phosphate <=> D-Fructose 1,6-bisphosphate. ATP + D-Fructose 6-phosphate <=> ADP + D-Fructose 1,6-bisphosphate (R00756, EC 2.7.1.11). Catalysed by 6-phosphofructokinase 1: pfkA (HF295_06955); ATP-dependent phosphofructokinase / diphosphate-dependent phosphofructokinase: HF295_00235, HF295_03240.
- D-Fructose 1,6-bisphosphate <=> Glycerone phosphate + D-Glyceraldehyde 3-phosphate (R01068, EC 4.1.2.13). Catalysed by fructose-bisphosphate aldolase, class II: fba (HF295_05920).
- D-Glyceraldehyde 3-phosphate <=> Glycerone phosphate (R01015, EC 5.3.1.1). Catalysed by triosephosphate isomerase (TIM): HF295_03990.
- D-Glyceraldehyde 3-phosphate <=> 3-Phospho-D-glyceroyl phosphate. D-Glyceraldehyde 3-phosphate + Orthophosphate + NAD+ <=> 3-Phospho-D-glyceroyl phosphate + NADH + H+ (R01061, EC 1.2.1.12). Catalysed by glyceraldehyde 3-phosphate dehydrogenase (phosphorylating): gap (HF295_00665).
- D-Glyceraldehyde 3-phosphate + D-Fructose 6-phosphate <=> D-Erythrose 4-phosphate + D-Xylulose 5-phosphate. D-Fructose 6-phosphate + D-Glyceraldehyde 3-phosphate <=> D-Erythrose 4-phosphate + D-Xylulose 5-phosphate (R01067, EC 2.2.1.1). Catalysed by transketolase: tkt (HF295_05200).
- D-Glyceraldehyde 3-phosphate + Sedoheptulose 7-phosphate <=> D-Xylulose 5-phosphate + D-Ribose 5-phosphate. Sedoheptulose 7-phosphate + D-Glyceraldehyde 3-phosphate <=> D-Ribose 5-phosphate + D-Xylulose 5-phosphate (R01641, EC 2.2.1.1). Catalysed by transketolase: tkt.
- D-Ribose 5-phosphate <=> 5-Phospho-alpha-D-ribose 1-diphosphate. ATP + D-Ribose 5-phosphate <=> AMP + 5-Phospho-alpha-D-ribose 1-diphosphate (R01049, EC 2.7.6.1). Catalysed by ribose-phosphate pyrophosphokinase: HF295_06080.
- D-Ribose 5-phosphate <=> D-Ribulose 5-phosphate (R01056, EC 5.3.1.6). Catalysed by ribose 5-phosphate isomerase B: rpiB (HF295_03425), rpiB (HF295_07110).
- D-Glyceraldehyde 3-phosphate + Sedoheptulose 7-phosphate <=> D-Erythrose 4-phosphate + D-Fructose 6-phosphate. Sedoheptulose 7-phosphate + D-Glyceraldehyde 3-phosphate <=> D-Erythrose 4-phosphate + D-Fructose 6-phosphate (R08575, EC 2.2.1.2). Catalysed by transaldolase: fsa (HF295_08670).
- D-Fructose 6-phosphate <=> D-Fructose 1,6-bisphosphate. D-Fructose 1,6-bisphosphate + H2O <=> D-Fructose 6-phosphate + Orthophosphate (R00762, EC 3.1.3.11). Catalysed by fructose-1,6-bisphosphatase III: HF295_03295.
- D-Fructose 6-phosphate <=> D-Fructose 1,6-bisphosphate. Diphosphate + D-Fructose 6-phosphate <=> Orthophosphate + D-Fructose 1,6-bisphosphate (R00764, EC 2.7.1.90). Catalysed by ATP-dependent phosphofructokinase / diphosphate-dependent phosphofructokinase: HF295_00235, HF295_03240.
- 2-Oxoadipate <=> Glutaryl-CoA. 2-Oxoadipate + CoA + NAD+ <=> Glutaryl-CoA + CO2 + NADH + H+ (R01933, EC 1.2.1.-). Catalysed by dihydrolipoyl dehydrogenase: lpdA.
- L-Arginine <=> L-Citrulline. L-Arginine + H2O <=> L-Citrulline + Ammonia (R00552, EC 3.5.3.6). Catalysed by arginine deiminase: arcA (HF295_07445).
- Agmatine <=> Putrescine. Agmatine + H2O <=> Putrescine + Urea (R01157, EC 3.5.3.11). Catalysed by agmatinase: speB (HF295_08585).
- (S)-Malate <=> Fumarate. (S)-Malate <=> Fumarate + H2O (R01082, EC 4.2.1.2). Catalysed by fumarate hydratase subunit alpha: HF295_00575; fumarate hydratase subunit beta: HF295_00570.
- D-Glucose 1-phosphate <=> alpha-D-Glucose 6-phosphate (R00959, EC 5.4.2.2). Catalysed by phosphoglucomutase: HF295_03765.
- alpha-D-Glucose 6-phosphate <=> beta-D-Glucose 6-phosphate (R02739, EC 5.3.1.9). Catalysed by glucose-6-phosphate isomerase: HF295_06365.
- beta-D-Glucose 6-phosphate <=> D-Glucono-1,5-lactone 6-phosphate. beta-D-Glucose 6-phosphate + NADP+ <=> D-Glucono-1,5-lactone 6-phosphate + NADPH + H+ (R02736, EC 1.1.1.363, 1.1.1.49). Catalysed by glucose-6-phosphate 1-dehydrogenase: zwf (HF295_08105).
- 6-Phospho-D-gluconate <=> D-Ribulose 5-phosphate. 6-Phospho-D-gluconate + NADP+ <=> D-Ribulose 5-phosphate + CO2 + NADPH + H+ (R01528, EC 1.1.1.44). Catalysed by 6-phosphogluconate dehydrogenase: gnd (HF295_07865).
- 6-Phospho-D-gluconate <=> D-Ribulose 5-phosphate. 6-Phospho-D-gluconate + NAD+ <=> D-Ribulose 5-phosphate + CO2 + NADH + H+ (R10221, EC 1.1.1.343). Catalysed by 6-phosphogluconate dehydrogenase: gnd.
- beta-D-Glucose 6-phosphate <=> D-Glucono-1,5-lactone 6-phosphate. beta-D-Glucose 6-phosphate + NAD+ <=> D-Glucono-1,5-lactone 6-phosphate + NADH + H+ (R10907, EC 1.1.1.363). Catalysed by glucose-6-phosphate 1-dehydrogenase: zwf.
- alpha-D-Glucose 6-phosphate <=> beta-D-Fructose 6-phosphate (R02740, EC 5.3.1.9). Catalysed by glucose-6-phosphate isomerase: HF295_06365.
- alpha-D-Glucose 6-phosphate <=> D-Fructose 6-phosphate (R13199, EC 5.3.1.9). Catalysed by glucose-6-phosphate isomerase: HF295_06365.
- D-Glucose 1-phosphate <=> D-Glucose 6-phosphate (R08639, EC 5.4.2.2). Catalysed by phosphoglucomutase: HF295_03765.
- D-Glucose 6-phosphate <=> D-Fructose 6-phosphate (R00771, EC 5.3.1.9). Catalysed by glucose-6-phosphate isomerase: HF295_06365.
- 1D-myo-Inositol 3-phosphate <=> myo-Inositol. 1D-myo-Inositol 3-phosphate + H2O <=> myo-Inositol + Orthophosphate (R01187, EC 3.1.3.25). Catalysed by myo-inositol-1(or 4)-monophosphatase: HF295_05675.
- Starch <=> D-Glucose 1-phosphate. Starch + Orthophosphate <=> Amylose + D-Glucose 1-phosphate (R02111, EC 2.4.1.1). Catalysed by glycogen phosphorylase: HF295_03795; pullulanase: pulA (HF295_01920), pulA (HF295_04200).
- Starch <=> Maltose + Dextrin. Starch <=> Dextrin + Maltose (R02112, EC 3.2.1.1). Catalysed by alpha-amylase: HF295_01925, HF295_07125, HF295_07590.
- Maltodextrin <=> Maltose. Maltodextrin + H2O <=> Maltose (R11262, EC 3.2.1.1). Catalysed by alpha-amylase: HF295_01925, HF295_07125, HF295_07590.
- L-Threonine <=> Glycine. L-Threonine <=> Glycine + Acetaldehyde (R00751, EC 4.1.2.48). Catalysed by threonine aldolase: ltaE (HF295_08600).
- Aminofructose 6-phosphate <=> Iminoerythrose 4-phosphate. Aminofructose 6-phosphate + D-Ribose 5-phosphate <=> Iminoerythrose 4-phosphate + Sedoheptulose 7-phosphate (R06590, EC 2.2.1.1). Catalysed by transketolase: tkt.
- AMP <=> ADP. ATP + AMP <=> 2 ADP (R00127, EC 2.7.4.3). Catalysed by adenylate kinase: HF295_05515.
- Xanthosine 5'-phosphate <=> Xanthine. Xanthosine 5'-phosphate + Diphosphate <=> Xanthine + 5-Phospho-alpha-D-ribose 1-diphosphate (R02142, EC 2.4.2.8). Catalysed by hypoxanthine phosphoribosyltransferase: hpt (HF295_08220).
- Xanthosine 5'-phosphate <=> Xanthosine. Xanthosine 5'-phosphate + H2O <=> Xanthosine + Orthophosphate (R02719, EC 3.1.3.5). Catalysed by 5'/3'-nucleotidase: surE (HF295_01625).
- Xanthosine <=> Xanthine. Xanthosine + Orthophosphate <=> Xanthine + alpha-D-Ribose 1-phosphate (R02297, EC 2.4.2.1). Catalysed by purine-nucleoside phosphorylase: deoD (HF295_01665).
- L-Asparagine <=> L-Aspartate. L-Asparagine + H2O <=> L-Aspartate + Ammonia (R00485, EC 3.5.1.1). Catalysed by L-asparaginase: HF295_01875.
- (S)-Lactate <=> Pyruvate. (S)-Lactate + NAD+ <=> Pyruvate + NADH + H+ (R00703, EC 1.1.1.27). Catalysed by L-lactate dehydrogenase: HF295_08280.
- L-Leucine <=> 4-Methyl-2-oxopentanoate. L-Leucine + 2-Oxoglutarate <=> 4-Methyl-2-oxopentanoate + L-Glutamate (R01090, EC 2.6.1.42). Catalysed by branched-chain amino acid aminotransferase: HF295_01060.
- Butanoyl-CoA <=> Crotonoyl-CoA. Butanoyl-CoA + FAD <=> FADH2 + Crotonoyl-CoA (R01175, EC 1.3.8.1). Catalysed by butyryl-CoA dehydrogenase: HF295_03650.
- alpha-D-Glucose <=> beta-D-Glucose (R01602, EC 5.1.3.3). Catalysed by aldose 1-epimerase: HF295_01195.
- Apo-[acyl-carrier protein] <=> Acyl-carrier protein. CoA + Apo-[acyl-carrier protein] <=> Adenosine 3',5'-bisphosphate + Acyl-carrier protein (R01625, EC 2.7.8.7). Catalysed by holo-[acyl-carrier protein] synthase: acpS (HF295_06440).
- Prunasin <=> Mandelonitrile. Prunasin + H2O <=> Mandelonitrile + D-Glucose (R02558, EC 3.2.1.21). Catalysed by beta-glucosidase: HF295_01175, HF295_08060.
- Prunasin <=> Amygdalin. Prunasin + D-Glucose <=> Amygdalin + H2O (R02985, EC 3.2.1.21). Catalysed by beta-glucosidase: HF295_01175, HF295_08060.
- (S)-2-Methylbutanoyl-CoA <=> 2-Methylbut-2-enoyl-CoA. (S)-2-Methylbutanoyl-CoA + Acceptor <=> 2-Methylbut-2-enoyl-CoA + Reduced acceptor (R03172, EC 1.3.8.1). Catalysed by butyryl-CoA dehydrogenase: HF295_03650.
- 1-(5'-Phosphoribosyl)-5-amino-4-(N-succinocarboxamide)-imidazole <=> 1-(5'-Phosphoribosyl)-5-amino-4-imidazolecarboxamide. 1-(5'-Phosphoribosyl)-5-amino-4-(N-succinocarboxamide)-imidazole <=> Fumarate + 1-(5'-Phosphoribosyl)-5-amino-4-imidazolecarboxamide (R04559, EC 4.3.2.2). Catalysed by adenylosuccinate lyase: HF295_07935.
- Enzyme N6-(dihydrolipoyl)lysine + NAD+ <=> Enzyme N6-(lipoyl)lysine + NADH + H+ (R07618, EC 1.8.1.4). Catalysed by dihydrolipoyl dehydrogenase: lpdA.

Other genes on the map:
- HF295_01980: pyruvate, phosphate dikinase [K01006; EC 2.7.9.1]
- plsX (HF295_00290): phosphate acyltransferase PlsX [K03621; EC 2.3.1.274]

Modules complete in this genome:
- Cysteine biosynthesis, serine => cysteine (M00021)

Related pathways:
- Glycolysis / Gluconeogenesis; Citrate cycle (TCA cycle); Pentose phosphate pathway; Mycolic acid biosynthesis; Ubiquinone and other terpenoid-quinone biosynthesis; Arginine biosynthesis; Purine metabolism; Alanine, aspartate and glutamate metabolism; Glycine, serine and threonine metabolism; Cysteine and methionine metabolism; Valine, leucine and isoleucine degradation; Valine, leucine and isoleucine biosynthesis; Histidine metabolism; Tryptophan metabolism; Phenylalanine, tyrosine and tryptophan biosynthesis; Cyanoamino acid metabolism; Starch and sucrose metabolism; Streptomycin biosynthesis; Glycerophospholipid metabolism; Glyoxylate and dicarboxylate metabolism; Butanoate metabolism; Riboflavin metabolism; Pantothenate and CoA biosynthesis; Porphyrin metabolism; Terpenoid backbone biosynthesis; Biosynthesis of various plant secondary metabolites
